A KEGG organism pathway
Organism: Syntrophobotulus glycolicus (Prokaryotes > Bacteria > Clostridia > Syntrophobotulus)
The steps and any description are KEGG's general ones. This genome's genes are matched to them by orthology.

[Reaction sequence 1]
1. Pyruvate => (S)-2-Acetolactate. (S)-2-Acetolactate + CO2 <=> 2 Pyruvate (R00226, EC 2.2.1.6). Catalysed by acetolactate synthase I/II/III large subunit: Sgly_2112, Sgly_2158, Sgly_3092; acetolactate synthase I/III small subunit: Sgly_2111, Sgly_2157.
2. (S)-2-Acetolactate <=> 3-Hydroxy-3-methyl-2-oxobutanoic acid (R05071, EC 1.1.1.86). Catalysed by ketol-acid reductoisomerase: Sgly_2156.
3. 3-Hydroxy-3-methyl-2-oxobutanoic acid => (R)-2,3-Dihydroxy-3-methylbutanoate. (R)-2,3-Dihydroxy-3-methylbutanoate + NADP+ <=> 3-Hydroxy-3-methyl-2-oxobutanoic acid + NADPH + H+ (R04440, EC 1.1.1.86). Catalysed by ketol-acid reductoisomerase: Sgly_2156.
Alternative to steps 2-3: (S)-2-Acetolactate => (R)-2,3-Dihydroxy-3-methylbutanoate. (R)-2,3-Dihydroxy-3-methylbutanoate + NADP+ <=> (S)-2-Acetolactate + NADPH + H+ (R04439, EC 1.1.1.86). Catalysed by ketol-acid reductoisomerase: Sgly_2156.
4. (R)-2,3-Dihydroxy-3-methylbutanoate => 3-Methyl-2-oxobutanoic acid. (R)-2,3-Dihydroxy-3-methylbutanoate <=> 3-Methyl-2-oxobutanoic acid + H2O (R04441, EC 4.2.1.9). Catalysed by dihydroxy-acid dehydratase: Sgly_2159.
5. 3-Methyl-2-oxobutanoic acid <=> L-Valine. L-Valine + 2-Oxoglutarate <=> 3-Methyl-2-oxobutanoic acid + L-Glutamate (R01214, EC 2.6.1.42). Catalysed by branched-chain amino acid aminotransferase: Sgly_2160.
6. New starting compound: 2-Oxobutanoate => (S)-2-Aceto-2-hydroxybutanoate. Pyruvate + 2-Oxobutanoate <=> (S)-2-Aceto-2-hydroxybutanoate + CO2 (R08648, EC 2.2.1.6). Catalysed by acetolactate synthase I/II/III large subunit: Sgly_2112, Sgly_2158, Sgly_3092; acetolactate synthase I/III small subunit: Sgly_2111, Sgly_2157.
7. (S)-2-Aceto-2-hydroxybutanoate <=> (R)-3-Hydroxy-3-methyl-2-oxopentanoate (R05069, EC 1.1.1.86). Catalysed by ketol-acid reductoisomerase: Sgly_2156.
8. (R)-3-Hydroxy-3-methyl-2-oxopentanoate => (R)-2,3-Dihydroxy-3-methylpentanoate. (R)-2,3-Dihydroxy-3-methylpentanoate + NADP+ <=> (R)-3-Hydroxy-3-methyl-2-oxopentanoate + NADPH + H+ (R05068, EC 1.1.1.86). Catalysed by ketol-acid reductoisomerase: Sgly_2156.
9. (R)-2,3-Dihydroxy-3-methylpentanoate => (S)-3-Methyl-2-oxopentanoic acid. (R)-2,3-Dihydroxy-3-methylpentanoate <=> (S)-3-Methyl-2-oxopentanoic acid + H2O (R05070, EC 4.2.1.9). Catalysed by dihydroxy-acid dehydratase: Sgly_2159.
10. (S)-3-Methyl-2-oxopentanoic acid <=> L-Isoleucine. L-Isoleucine + 2-Oxoglutarate <=> (S)-3-Methyl-2-oxopentanoic acid + L-Glutamate (R02199, EC 2.6.1.42). Catalysed by branched-chain amino acid aminotransferase: Sgly_2160.

[Reaction sequence 2 (genes listed for only part of it)]
1. L-Aspartate => 4-Phospho-L-aspartate. ATP + L-Aspartate <=> ADP + 4-Phospho-L-aspartate (R00480, EC 2.7.2.4). Catalysed by aspartate kinase: Sgly_2234.
2. 4-Phospho-L-aspartate => L-Aspartate 4-semialdehyde. L-Aspartate 4-semialdehyde + Orthophosphate + NADP+ <=> 4-Phospho-L-aspartate + NADPH + H+ (R02291, EC 1.2.1.11). Catalysed by aspartate-semialdehyde dehydrogenase: Sgly_2235.
3. L-Aspartate 4-semialdehyde => L-Homoserine. L-Homoserine + NAD+ <=> L-Aspartate 4-semialdehyde + NADH + H+ (R01773, EC 1.1.1.3). Catalysed by homoserine dehydrogenase: Sgly_2161. Alternatively: L-Homoserine + NADP+ <=> L-Aspartate 4-semialdehyde + NADPH + H+ (R01775, EC 1.1.1.3). Catalysed by homoserine dehydrogenase: Sgly_2161.
4. L-Homoserine => O-Succinyl-L-homoserine. Succinyl-CoA + L-Homoserine <=> CoA + O-Succinyl-L-homoserine (R01777, EC 2.3.1.46). Catalysed by homoserine O-succinyltransferase/O-acetyltransferase: Sgly_3065.
5. O-Succinyl-L-homoserine => L-Cystathionine. O-Succinyl-L-homoserine + L-Cysteine <=> L-Cystathionine + Succinate (R03260, EC 2.5.1.48). Catalysed by cystathionine gamma-synthase: cysteine synthase (Sgly_2784).
6. From the product of step 3: L-Homoserine => O-Phospho-L-homoserine. ATP + L-Homoserine <=> ADP + O-Phospho-L-homoserine (R01771, EC 2.7.1.39). Catalysed by homoserine kinase: Sgly_2162.
7. O-Phospho-L-homoserine => L-Cystathionine. Reaction R13363. No gene is listed for this step.
8. L-Cystathionine => L-Homocysteine. L-Cystathionine + H2O <=> L-Homocysteine + Ammonia + Pyruvate (R01286, EC 4.4.1.13). Catalysed by cysteine-S-conjugate beta-lyase: Sgly_2811; cysteine-S-conjugate beta-lyase: Sgly_0957.
9. L-Homocysteine => L-Methionine. 5-Methyltetrahydrofolate + L-Homocysteine <=> Tetrahydrofolate + L-Methionine (R00946, EC 2.1.1.13). Catalysed by 5-methyltetrahydrofolate--homocysteine methyltransferase: Sgly_2813; methionine synthase / methylenetetrahydrofolate reductase (NADH): Sgly_2859. Alternatively: 5-Methyltetrahydropteroyltri-L-glutamate + L-Homocysteine <=> Tetrahydropteroyltri-L-glutamate + L-Methionine (R04405, EC 2.1.1.14). Catalysed by 5-methyltetrahydropteroyltriglutamate--homocysteine methyltransferase: Sgly_2860.

[Reaction sequence 3]
1. L-Aspartate => 4-Phospho-L-aspartate. Reaction R00480 (Sgly_2234), as in step 1 of reaction sequence 2.
2. 4-Phospho-L-aspartate => L-Aspartate 4-semialdehyde. Reaction R02291 (Sgly_2235), as in step 2 of reaction sequence 2.
3. L-Aspartate 4-semialdehyde => (2S,4S)-4-Hydroxy-2,3,4,5-tetrahydrodipicolinate. L-Aspartate 4-semialdehyde + Pyruvate <=> (2S,4S)-4-Hydroxy-2,3,4,5-tetrahydrodipicolinate + H2O (R10147, EC 4.3.3.7). Catalysed by 4-hydroxy-tetrahydrodipicolinate synthase: Sgly_2233.
4. (2S,4S)-4-Hydroxy-2,3,4,5-tetrahydrodipicolinate => 2,3,4,5-Tetrahydrodipicolinate. 2,3,4,5-Tetrahydrodipicolinate + NAD+ + H2O <=> (2S,4S)-4-Hydroxy-2,3,4,5-tetrahydrodipicolinate + NADH + H+ (R04198, EC 1.17.1.8). Catalysed by 4-hydroxy-tetrahydrodipicolinate reductase: Sgly_2238. Alternatively: 2,3,4,5-Tetrahydrodipicolinate + NADP+ + H2O <=> (2S,4S)-4-Hydroxy-2,3,4,5-tetrahydrodipicolinate + NADPH + H+ (R04199, EC 1.17.1.8). Catalysed by 4-hydroxy-tetrahydrodipicolinate reductase: Sgly_2238.
5. 2,3,4,5-Tetrahydrodipicolinate => LL-2,6-Diaminoheptanedioate. LL-2,6-Diaminoheptanedioate + 2-Oxoglutarate <=> 2,3,4,5-Tetrahydrodipicolinate + L-Glutamate + H2O (R07613, EC 2.6.1.83). Catalysed by LL-diaminopimelate aminotransferase: Sgly_2203, Sgly_2396.
6. LL-2,6-Diaminoheptanedioate <=> meso-2,6-Diaminoheptanedioate (R02735, EC 5.1.1.7). Catalysed by diaminopimelate epimerase: Sgly_0689.
7. meso-2,6-Diaminoheptanedioate => L-Lysine. meso-2,6-Diaminoheptanedioate <=> L-Lysine + CO2 (R00451, EC 4.1.1.20). Catalysed by diaminopimelate decarboxylase: Sgly_1852.

[Reaction sequence 4]
1. 5-Phospho-alpha-D-ribose 1-diphosphate => 1-(5-Phospho-D-ribosyl)-ATP. 1-(5-Phospho-D-ribosyl)-ATP + Diphosphate <=> ATP + 5-Phospho-alpha-D-ribose 1-diphosphate (R01071, EC 2.4.2.17). Catalysed by ATP phosphoribosyltransferase: Sgly_0710; ATP phosphoribosyltransferase regulatory subunit: Sgly_0708.
2. 1-(5-Phospho-D-ribosyl)-ATP => Phosphoribosyl-AMP. 1-(5-Phospho-D-ribosyl)-ATP + H2O <=> Phosphoribosyl-AMP + Diphosphate (R04035, EC 3.6.1.31). Catalysed by phosphoribosyl-AMP cyclohydrolase / phosphoribosyl-ATP pyrophosphohydrolase: Sgly_0717.
3. Phosphoribosyl-AMP => 5-(5-Phospho-D-ribosylaminoformimino)-1-(5-phosphoribosyl)-imidazole-4-carboxamide. Phosphoribosyl-AMP + H2O <=> 5-(5-Phospho-D-ribosylaminoformimino)-1-(5-phosphoribosyl)-imidazole-4-carboxamide (R04037, EC 3.5.4.19). Catalysed by phosphoribosyl-AMP cyclohydrolase / phosphoribosyl-ATP pyrophosphohydrolase: Sgly_0717.
4. 5-(5-Phospho-D-ribosylaminoformimino)-1-(5-phosphoribosyl)-imidazole-4-carboxamide <=> N-(5'-Phospho-D-1'-ribulosylformimino)-5-amino-1-(5''-phospho-D-ribosyl)-4-imidazolecarboxamide (R04640, EC 5.3.1.16). Catalysed by phosphoribosylformimino-5-aminoimidazole carboxamide ribotide isomerase: Sgly_0715.
5. N-(5'-Phospho-D-1'-ribulosylformimino)-5-amino-1-(5''-phospho-D-ribosyl)-4-imidazolecarboxamide => D-erythro-1-(Imidazol-4-yl)glycerol 3-phosphate. N-(5'-Phospho-D-1'-ribulosylformimino)-5-amino-1-(5''-phospho-D-ribosyl)-4-imidazolecarboxamide + L-Glutamine <=> D-erythro-1-(Imidazol-4-yl)glycerol 3-phosphate + 1-(5'-Phosphoribosyl)-5-amino-4-imidazolecarboxamide + L-Glutamate (R04558, EC 4.3.2.10). Catalysed by imidazole glycerol-phosphate synthase subunit HisF: Sgly_0716; imidazole glycerol-phosphate synthase subunit HisH: Sgly_0714.
6. D-erythro-1-(Imidazol-4-yl)glycerol 3-phosphate => 3-(Imidazol-4-yl)-2-oxopropyl phosphate. D-erythro-1-(Imidazol-4-yl)glycerol 3-phosphate <=> 3-(Imidazol-4-yl)-2-oxopropyl phosphate + H2O (R03457, EC 4.2.1.19). Catalysed by imidazoleglycerol-phosphate dehydratase: Sgly_0713.
7. 3-(Imidazol-4-yl)-2-oxopropyl phosphate => L-Histidinol phosphate. L-Histidinol phosphate + 2-Oxoglutarate <=> 3-(Imidazol-4-yl)-2-oxopropyl phosphate + L-Glutamate (R03243, EC 2.6.1.9). Catalysed by histidinol-phosphate aminotransferase: Sgly_0712, Sgly_2795.
8. L-Histidinol phosphate => L-Histidinol. L-Histidinol phosphate + H2O <=> L-Histidinol + Orthophosphate (R03013, EC 3.1.3.15). Catalysed by histidinol-phosphatase (PHP family): Sgly_0632, Sgly_3111.
9. L-Histidinol => L-Histidinal. L-Histidinol + NAD+ <=> L-Histidinal + NADH + H+ (R03012, EC 1.1.1.23). Catalysed by histidinol dehydrogenase: Sgly_0711.
10. L-Histidinal => L-Histidine. L-Histidinal + H2O + NAD+ <=> L-Histidine + NADH + H+ (R01163, EC 1.1.1.23). Catalysed by histidinol dehydrogenase: Sgly_0711.

[Reaction sequence 5]
1. Chorismate => Anthranilate. Chorismate + Ammonia <=> Anthranilate + Pyruvate + H2O (R00985, EC 4.1.3.27). Catalysed by anthranilate synthase component I: Sgly_2875; anthranilate synthase component II: Sgly_2874. Alternatively: Chorismate + L-Glutamine <=> Anthranilate + Pyruvate + L-Glutamate (R00986, EC 4.1.3.27). Catalysed by anthranilate synthase component I: Sgly_2875; anthranilate synthase component II: Sgly_2874.
2. Anthranilate => N-(5-Phospho-D-ribosyl)anthranilate. N-(5-Phospho-D-ribosyl)anthranilate + Diphosphate <=> Anthranilate + 5-Phospho-alpha-D-ribose 1-diphosphate (R01073, EC 2.4.2.18). Catalysed by anthranilate phosphoribosyltransferase: Sgly_2873.
3. N-(5-Phospho-D-ribosyl)anthranilate <=> 1-(2-Carboxyphenylamino)-1-deoxy-D-ribulose 5-phosphate (R03509, EC 5.3.1.24). Catalysed by phosphoribosylanthranilate isomerase: Sgly_2871.
4. 1-(2-Carboxyphenylamino)-1-deoxy-D-ribulose 5-phosphate => Indoleglycerol phosphate. 1-(2-Carboxyphenylamino)-1-deoxy-D-ribulose 5-phosphate <=> Indoleglycerol phosphate + CO2 + H2O (R03508, EC 4.1.1.48). Catalysed by indole-3-glycerol phosphate synthase: Sgly_2872.
5. Indoleglycerol phosphate => L-Tryptophan. L-Serine + Indoleglycerol phosphate <=> L-Tryptophan + D-Glyceraldehyde 3-phosphate + H2O (R02722, EC 4.2.1.20). Catalysed by tryptophan synthase alpha chain: Sgly_2869; tryptophan synthase beta chain: Sgly_1843, Sgly_2870.

[Reaction sequence 6]
1. Glycerone phosphate <=> D-Glyceraldehyde 3-phosphate. D-Glyceraldehyde 3-phosphate <=> Glycerone phosphate (R01015, EC 5.3.1.1). Catalysed by triosephosphate isomerase (TIM): Sgly_3213.
2. D-Glyceraldehyde 3-phosphate <=> 3-Phospho-D-glyceroyl phosphate. D-Glyceraldehyde 3-phosphate + Orthophosphate + NAD+ <=> 3-Phospho-D-glyceroyl phosphate + NADH + H+ (R01061, EC 1.2.1.12). Catalysed by glyceraldehyde 3-phosphate dehydrogenase (phosphorylating): Sgly_1778.
3. 3-Phospho-D-glyceroyl phosphate <=> 3-Phospho-D-glycerate. ATP + 3-Phospho-D-glycerate <=> ADP + 3-Phospho-D-glyceroyl phosphate (R01512, EC 2.7.2.3). Catalysed by phosphoglycerate kinase: Sgly_3214.
4. 3-Phospho-D-glycerate <=> 2-Phospho-D-glycerate. 2-Phospho-D-glycerate <=> 3-Phospho-D-glycerate (R01518, EC 5.4.2.12). Catalysed by 2,3-bisphosphoglycerate-independent phosphoglycerate mutase: Sgly_3212; 2,3-bisphosphoglycerate-independent phosphoglycerate mutase: Sgly_2881.
5. 2-Phospho-D-glycerate <=> Phosphoenolpyruvate. 2-Phospho-D-glycerate <=> Phosphoenolpyruvate + H2O (R00658, EC 4.2.1.11). Catalysed by enolase 1/2/3: Sgly_3211.
6. Phosphoenolpyruvate => Pyruvate. ATP + Pyruvate <=> ADP + Phosphoenolpyruvate (R00200, EC 2.7.1.40). Catalysed by pyruvate kinase: Sgly_1777.

[Reaction sequence 7]
1. L-Glutamate => N-Acetyl-L-glutamate. Acetyl-CoA + L-Glutamate <=> CoA + N-Acetyl-L-glutamate (R00259, EC 2.3.1.1). Catalysed by amino-acid N-acetyltransferase: Sgly_2196; glutamate N-acetyltransferase / amino-acid N-acetyltransferase: N-acetylglutamate synthase (Sgly_0430).
2. N-Acetyl-L-glutamate => N-Acetyl-L-glutamate 5-phosphate. ATP + N-Acetyl-L-glutamate <=> ADP + N-Acetyl-L-glutamate 5-phosphate (R02649, EC 2.7.2.8). Catalysed by acetylglutamate kinase: Sgly_0431.
3. N-Acetyl-L-glutamate 5-phosphate => N-Acetyl-L-glutamate 5-semialdehyde. N-Acetyl-L-glutamate 5-semialdehyde + Orthophosphate + NADP+ <=> N-Acetyl-L-glutamate 5-phosphate + NADPH + H+ (R03443, EC 1.2.1.38). Catalysed by N-acetyl-gamma-glutamyl-phosphate reductase: Sgly_0429.
4. N-Acetyl-L-glutamate 5-semialdehyde => N-Acetylornithine. N-Acetylornithine + 2-Oxoglutarate <=> N-Acetyl-L-glutamate 5-semialdehyde + L-Glutamate (R02283, EC 2.6.1.11). Catalysed by acetylornithine/N-succinyldiaminopimelate aminotransferase: Sgly_0432.
5. N-Acetylornithine => L-Ornithine. N-Acetylornithine + L-Glutamate <=> L-Ornithine + N-Acetyl-L-glutamate (R02282, EC 2.3.1.35). Catalysed by glutamate N-acetyltransferase / amino-acid N-acetyltransferase: N-acetylglutamate synthase.

[Reaction sequence 8]
1. D-Fructose 6-phosphate + D-Glyceraldehyde 3-phosphate <=> D-Erythrose 4-phosphate + D-Xylulose 5-phosphate (R01067, EC 2.2.1.1). Catalysed by transketolase: Sgly_2521, Sgly_2522, Sgly_3251, Sgly_3252.
2. D-Erythrose 4-phosphate + D-Fructose 6-phosphate <=> Sedoheptulose 7-phosphate + D-Glyceraldehyde 3-phosphate. Sedoheptulose 7-phosphate + D-Glyceraldehyde 3-phosphate <=> D-Erythrose 4-phosphate + D-Fructose 6-phosphate (R08575, EC 2.2.1.2). Catalysed by transaldolase: Sgly_3293.
3. Sedoheptulose 7-phosphate + D-Glyceraldehyde 3-phosphate <=> D-Ribose 5-phosphate + D-Xylulose 5-phosphate (R01641, EC 2.2.1.1). Catalysed by transketolase: Sgly_2521, Sgly_2522, Sgly_3251, Sgly_3252.
4. D-Xylulose 5-phosphate <=> D-Ribulose 5-phosphate. D-Ribulose 5-phosphate <=> D-Xylulose 5-phosphate (R01529, EC 5.1.3.1). Catalysed by ribulose-phosphate 3-epimerase: Sgly_2332.
5. D-Ribulose 5-phosphate <=> D-Ribose 5-phosphate. D-Ribose 5-phosphate <=> D-Ribulose 5-phosphate (R01056, EC 5.3.1.6). Catalysed by ribose 5-phosphate isomerase B: Sgly_3284.

[Reaction sequence 9]
1. Oxaloacetate + Acetyl-CoA => Citrate. Citrate + CoA <=> Acetyl-CoA + H2O + Oxaloacetate (R00351, EC 2.3.3.5). Catalysed by 2-methylcitrate synthase: Sgly_0702.
2. Citrate => Isocitrate. Citrate <=> cis-Aconitate + H2O (R01325, EC 4.2.1.3). Catalysed by aconitate hydratase A / 2-methylisocitrate dehydratase: Sgly_1737. Then: Isocitrate <=> cis-Aconitate + H2O (R01900, EC 4.2.1.3). Catalysed by aconitate hydratase A / 2-methylisocitrate dehydratase: Sgly_1737. Alternatively: Citrate <=> Isocitrate (R01324, EC 4.2.1.3). Catalysed by aconitate hydratase A / 2-methylisocitrate dehydratase: Sgly_1737.
3. Isocitrate => 2-Oxoglutarate. Isocitrate + NADP+ <=> Oxalosuccinate + NADPH + H+ (R01899, EC 1.1.1.42). Catalysed by isocitrate dehydrogenase: Sgly_1593. Then: Oxalosuccinate <=> 2-Oxoglutarate + CO2 (R00268, EC 1.1.1.42). Catalysed by isocitrate dehydrogenase: Sgly_1593. Alternatively: Isocitrate + NADP+ <=> 2-Oxoglutarate + CO2 + NADPH + H+ (R00267, EC 1.1.1.42). Catalysed by isocitrate dehydrogenase: Sgly_1593.

[Reaction sequence 10]
1. L-Glutamate => L-Glutamyl 5-phosphate. ATP + L-Glutamate <=> ADP + L-Glutamyl 5-phosphate (R00239, EC 2.7.2.11). Catalysed by glutamate 5-kinase: Sgly_2150.
2. L-Glutamyl 5-phosphate => L-Glutamate 5-semialdehyde. L-Glutamate 5-semialdehyde + Orthophosphate + NADP+ <=> L-Glutamyl 5-phosphate + NADPH + H+ (R03313, EC 1.2.1.41). Catalysed by glutamate-5-semialdehyde dehydrogenase: Sgly_2149.
3. L-Glutamate 5-semialdehyde => (S)-1-Pyrroline-5-carboxylate. L-Glutamate 5-semialdehyde <=> (S)-1-Pyrroline-5-carboxylate + H2O (R03314). Non-enzymatic.
4. (S)-1-Pyrroline-5-carboxylate => L-Proline. L-Proline + NADP+ <=> (S)-1-Pyrroline-5-carboxylate + NADPH + H+ (R01251, EC 1.5.1.2). Catalysed by pyrroline-5-carboxylate reductase: Sgly_2151.

[Reaction sequence 11]
1. Carbamoyl phosphate + L-Ornithine => L-Citrulline. Carbamoyl phosphate + L-Ornithine <=> Orthophosphate + L-Citrulline (R01398, EC 2.1.3.3). Catalysed by ornithine carbamoyltransferase: Sgly_0443.
2. L-Citrulline + L-Aspartate => N-(L-Arginino)succinate. ATP + L-Citrulline + L-Aspartate <=> AMP + Diphosphate + N-(L-Arginino)succinate (R01954, EC 6.3.4.5). Catalysed by argininosuccinate synthase: Sgly_0444.
3. N-(L-Arginino)succinate => L-Arginine + Fumarate. N-(L-Arginino)succinate <=> Fumarate + L-Arginine (R01086, EC 4.3.2.1). Catalysed by argininosuccinate lyase: Sgly_0449.

[Reaction sequence 12]
1. L-Serine => O-Acetyl-L-serine. L-Serine + Acetyl-CoA <=> O-Acetyl-L-serine + CoA (R00586, EC 2.3.1.30). Catalysed by serine O-acetyltransferase: Sgly_2284.
2. O-Acetyl-L-serine + Hydrogen sulfide => L-Cysteine. O-Acetyl-L-serine + Hydrogen sulfide <=> L-Cysteine + Acetate (R00897, EC 2.5.1.47). Catalysed by cysteine synthase: Sgly_2733, Sgly_2734, Sgly_2742, Sgly_2790.

[Reaction sequence 13 (genes listed for only part of it)]
1. Phosphoenolpyruvate + D-Erythrose 4-phosphate => 2-Dehydro-3-deoxy-D-arabino-heptonate 7-phosphate. Phosphoenolpyruvate + D-Erythrose 4-phosphate + H2O <=> 2-Dehydro-3-deoxy-D-arabino-heptonate 7-phosphate + Orthophosphate (R01826, EC 2.5.1.54). Catalysed by 3-deoxy-7-phosphoheptulonate synthase: Sgly_1629, Sgly_1650; 3-deoxy-7-phosphoheptulonate synthase: Sgly_2375.
2. 2-Dehydro-3-deoxy-D-arabino-heptonate 7-phosphate => 3-Dehydroquinate. 2-Dehydro-3-deoxy-D-arabino-heptonate 7-phosphate <=> 3-Dehydroquinate + Orthophosphate (R03083, EC 4.2.3.4). Catalysed by 3-dehydroquinate synthase: Sgly_2373.
3. 3-Dehydroquinate => 3-Dehydroshikimate. 3-Dehydroquinate <=> 3-Dehydroshikimate + H2O (R03084, EC 4.2.1.10). Catalysed by 3-dehydroquinate dehydratase II: Sgly_1920.
4. 3-Dehydroshikimate => Shikimate. Reaction R02413. No gene is listed for this step.
5. Shikimate => Shikimate 3-phosphate. ATP + Shikimate <=> ADP + Shikimate 3-phosphate (R02412, EC 2.7.1.71). Catalysed by shikimate kinase: Sgly_1932.
6. Shikimate 3-phosphate => 5-O-(1-Carboxyvinyl)-3-phosphoshikimate. Phosphoenolpyruvate + Shikimate 3-phosphate <=> Orthophosphate + 5-O-(1-Carboxyvinyl)-3-phosphoshikimate (R03460, EC 2.5.1.19). Catalysed by 3-phosphoshikimate 1-carboxyvinyltransferase: Sgly_2372.
7. 5-O-(1-Carboxyvinyl)-3-phosphoshikimate => Chorismate. 5-O-(1-Carboxyvinyl)-3-phosphoshikimate <=> Chorismate + Orthophosphate (R01714, EC 4.2.3.5). Catalysed by chorismate synthase: Sgly_2371.

[Reaction sequence 14]
1. Chorismate <=> Prephenate (R01715, EC 5.4.99.5). Catalysed by chorismate mutase: Sgly_1687; chorismate mutase: Sgly_1699; chorismate mutase / prephenate dehydratase: Sgly_2370.
2. Prephenate => Phenylpyruvate. Prephenate <=> Phenylpyruvate + H2O + CO2 (R01373, EC 4.2.1.51). Catalysed by chorismate mutase / prephenate dehydratase: Sgly_2370.
3. Phenylpyruvate => L-Phenylalanine. L-Phenylalanine + 2-Oxoglutarate <=> Phenylpyruvate + L-Glutamate (R00694, EC 2.6.1.1, 2.6.1.9). Catalysed by aspartate aminotransferase: Sgly_0435; histidinol-phosphate aminotransferase: Sgly_0712, Sgly_2795; aspartate aminotransferase: Sgly_0461.

[Reaction sequence 15]
1. Chorismate => Prephenate. Reaction R01715 (Sgly_1687, Sgly_1699, Sgly_2370), as in step 1 of reaction sequence 14.
2. Prephenate => 3-(4-Hydroxyphenyl)pyruvate. Prephenate + NAD+ <=> 3-(4-Hydroxyphenyl)pyruvate + CO2 + NADH + H+ (R01728, EC 1.3.1.12). Catalysed by prephenate dehydrogenase: Sgly_2374.
3. 3-(4-Hydroxyphenyl)pyruvate => L-Tyrosine. L-Tyrosine + 2-Oxoglutarate <=> 3-(4-Hydroxyphenyl)pyruvate + L-Glutamate (R00734, EC 2.6.1.1, 2.6.1.9). Catalysed by aspartate aminotransferase: Sgly_0435; histidinol-phosphate aminotransferase: Sgly_0712, Sgly_2795; aspartate aminotransferase: Sgly_0461.

[Reaction sequence 16 (genes listed for only part of it)]
1. Pyruvate => (R)-2-Methylmalate. Reaction R07399. No gene is listed for this step.
2. (R)-2-Methylmalate => 2-Methylmaleate. (R)-2-Methylmalate <=> 2-Methylmaleate + H2O (R03896, EC 4.2.1.35). Catalysed by 3-isopropylmalate/(R)-2-methylmalate dehydratase large subunit: Sgly_2154; 3-isopropylmalate/(R)-2-methylmalate dehydratase small subunit: Sgly_2153.
3. 2-Methylmaleate => D-erythro-3-Methylmalate. 2-Methylmaleate + H2O <=> D-erythro-3-Methylmalate (R03898, EC 4.2.1.35). Catalysed by 3-isopropylmalate/(R)-2-methylmalate dehydratase large subunit: Sgly_2154; 3-isopropylmalate/(R)-2-methylmalate dehydratase small subunit: Sgly_2153.
4. D-erythro-3-Methylmalate => 2-Oxobutanoate. 2-Oxobutanoate + CO2 + NADH + H+ <=> D-erythro-3-Methylmalate + NAD+ (R00994, EC 1.1.1.85). Catalysed by 3-isopropylmalate dehydrogenase: Sgly_2152.

[Reaction sequence 17 (genes listed for only part of it)]
1. D-Ribulose 5-phosphate + Formaldehyde <=> D-arabino-Hex-3-ulose 6-phosphate. Reaction R05338. No gene is listed for this step.
2. D-arabino-Hex-3-ulose 6-phosphate <=> D-Fructose 6-phosphate. Reaction R05339. No gene is listed for this step.
3. D-Fructose 6-phosphate <=> D-Fructose 1,6-bisphosphate. ATP + D-Fructose 6-phosphate <=> ADP + D-Fructose 1,6-bisphosphate (R00756, EC 2.7.1.11). Catalysed by 6-phosphofructokinase 1: Sgly_2073; ATP-dependent phosphofructokinase / diphosphate-dependent phosphofructokinase: Sgly_0709.
4. D-Fructose 1,6-bisphosphate <=> D-Glyceraldehyde 3-phosphate. D-Fructose 1,6-bisphosphate <=> Glycerone phosphate + D-Glyceraldehyde 3-phosphate (R01068, EC 4.1.2.13). Catalysed by fructose-bisphosphate aldolase, class II: Sgly_3294.

[Further reactions]
N-Succinyl-2-L-amino-6-oxoheptanedioate => N-Succinyl-LL-2,6-diaminoheptanedioate. N-Succinyl-LL-2,6-diaminoheptanedioate + 2-Oxoglutarate <=> N-Succinyl-2-L-amino-6-oxoheptanedioate + L-Glutamate (R04475, EC 2.6.1.17). Catalysed by acetylornithine/N-succinyldiaminopimelate aminotransferase: Sgly_0432.
L-Methionine => S-Adenosyl-L-methionine. Orthophosphate + Diphosphate + S-Adenosyl-L-methionine <=> ATP + L-Methionine + H2O (R00177, EC 2.5.1.6). Catalysed by S-adenosylmethionine synthetase: Sgly_0695, Sgly_1545.
O-Phospho-L-homoserine => L-Threonine. O-Phospho-L-homoserine + H2O <=> L-Threonine + Orthophosphate (R01466, EC 4.2.3.1). Catalysed by threonine synthase: Sgly_1967, Sgly_2549.
3-Phospho-D-glycerate <=> 3-Phosphonooxypyruvate. 3-Phospho-D-glycerate + NAD+ <=> 3-Phosphonooxypyruvate + NADH + H+ (R01513, EC 1.1.1.95). Catalysed by D-3-phosphoglycerate dehydrogenase / 2-oxoglutarate reductase: Sgly_2278.
L-Arogenate => L-Phenylalanine. L-Arogenate <=> L-Phenylalanine + H2O + CO2 (R00691, EC 4.2.1.51). Catalysed by chorismate mutase / prephenate dehydratase: Sgly_2370.
D-Ribose 5-phosphate => 5-Phospho-alpha-D-ribose 1-diphosphate. ATP + D-Ribose 5-phosphate <=> AMP + 5-Phospho-alpha-D-ribose 1-diphosphate (R01049, EC 2.7.6.1). Catalysed by ribose-phosphate pyrophosphokinase: Sgly_0195.
Pyruvate => Oxaloacetate. ATP + Pyruvate + HCO3- <=> ADP + Orthophosphate + Oxaloacetate (R00344, EC 6.4.1.1). Catalysed by pyruvate carboxylase: Sgly_2936.
3-Methyl-2-oxobutanoic acid => alpha-Isopropylmalate. alpha-Isopropylmalate + CoA <=> Acetyl-CoA + 3-Methyl-2-oxobutanoic acid + H2O (R01213, EC 2.3.3.13). Catalysed by 2-isopropylmalate synthase: Sgly_2155, Sgly_2170, Sgly_2475, Sgly_2832.
alpha-Isopropylmalate => (2R,3S)-3-Isopropylmalate. (2R,3S)-3-Isopropylmalate <=> alpha-Isopropylmalate (R10170, EC 4.2.1.33). Catalysed by 3-isopropylmalate/(R)-2-methylmalate dehydratase large subunit: Sgly_2154; 3-isopropylmalate/(R)-2-methylmalate dehydratase small subunit: Sgly_2153.
(2R,3S)-3-Isopropylmalate => 4-Methyl-2-oxopentanoate. (2R,3S)-3-Isopropylmalate + NAD+ <=> 4-Methyl-2-oxopentanoate + CO2 + NADH + H+ (R10052, EC 1.1.1.85). Catalysed by 3-isopropylmalate dehydrogenase: Sgly_2152.
L-Aspartate <=> Oxaloacetate. L-Aspartate + 2-Oxoglutarate <=> Oxaloacetate + L-Glutamate (R00355, EC 2.6.1.1). Catalysed by aspartate aminotransferase: Sgly_0435; aspartate aminotransferase: Sgly_0461.
L-Aspartate => L-Asparagine. ATP + L-Aspartate + L-Glutamine + H2O <=> AMP + Diphosphate + L-Asparagine + L-Glutamate (R00578, EC 6.3.5.4). Catalysed by asparagine synthase (glutamine-hydrolysing): Sgly_1617, Sgly_1846.
L-Glutamate => L-Glutamine. ATP + L-Glutamate + Ammonia <=> ADP + Orthophosphate + L-Glutamine (R00253, EC 6.3.1.2). Catalysed by glutamine synthetase: Sgly_2075, Sgly_2712.
L-Glutamine => L-Glutamate. 2 L-Glutamate + NADP+ <=> L-Glutamine + 2-Oxoglutarate + NADPH + H+ (R00114, EC 1.4.1.13). Catalysed by glutamate synthase (NADPH) large chain: Sgly_2702; glutamate synthase (NADPH) small chain: Sgly_2701.
Glycine <=> L-Serine. 5,10-Methylenetetrahydrofolate + Glycine + H2O <=> Tetrahydrofolate + L-Serine (R00945, EC 2.1.2.1). Catalysed by glycine hydroxymethyltransferase: Sgly_3283.
L-Serine => Pyruvate. L-Serine <=> Pyruvate + Ammonia (R00220, EC 4.3.1.17). Catalysed by L-serine dehydratase: Sgly_2325, Sgly_2326.
(S)-1-Pyrroline-5-carboxylate => L-Proline. L-Proline + NAD+ <=> (S)-1-Pyrroline-5-carboxylate + NADH + H+ (R01248, EC 1.5.1.2). Catalysed by pyrroline-5-carboxylate reductase: Sgly_2151.
O-Phospho-L-serine => L-Cysteine. O-Phospho-L-serine + Hydrogen sulfide <=> L-Cysteine + Orthophosphate (R07274, EC 2.5.1.47). Catalysed by cysteine synthase: Sgly_2733, Sgly_2734, Sgly_2742, Sgly_2790.
L-Histidinol => L-Histidine. L-Histidinol + 2 NAD+ + H2O <=> L-Histidine + 2 NADH + 2 H+ (R01158, EC 1.1.1.23). Catalysed by histidinol dehydrogenase: Sgly_0711.
L-Leucine <=> 4-Methyl-2-oxopentanoate. L-Leucine + 2-Oxoglutarate <=> 4-Methyl-2-oxopentanoate + L-Glutamate (R01090, EC 2.6.1.42). Catalysed by branched-chain amino acid aminotransferase: Sgly_2160.

The pathway described above: Biosynthesis of amino acids - Syntrophobotulus glycolicus
KEGG pathway sgy01230
Class: Pathway map

[Modules complete in this genome]
Lysine biosynthesis, DAP aminotransferase pathway, aspartate => lysine (M00527)
Valine/isoleucine biosynthesis, pyruvate => valine / 2-oxobutanoate => isoleucine (M00019)
Cysteine biosynthesis, serine => cysteine (M00021)
Tryptophan biosynthesis, chorismate => tryptophan (M00023)
Histidine biosynthesis, PRPP => histidine (M00026)
Ornithine biosynthesis, glutamate => ornithine (M00028)
Citrate cycle, first carbon oxidation, oxaloacetate => 2-oxoglutarate (M00010)
Glycolysis, core module involving three-carbon compounds (M00002)
PRPP biosynthesis, ribose-5P => PRPP (M00005)
Pentose phosphate pathway, non-oxidative phase, fructose-6P => ribose-5P (M00007)
Proline biosynthesis, glutamate => proline (M00015)
Methionine biosynthesis, aspartate => homoserine => methionine (M00017)
Threonine biosynthesis, aspartate => homoserine => threonine (M00018)
Leucine biosynthesis, 2-oxoisovalerate => 2-oxoisocaproate (M00432)
Arginine biosynthesis, ornithine => arginine (M00844)
